Transport in Enterobacter sp. 638 (part 1 of 2)
Subsystem of Enterobacter_3 (cgj-tang/MAMBO_MCMC_run), a genome-scale metabolic model of Enterobacter sp. 638. It holds 179 reactions and 266 genes.
The model file names no subsystems; reactions are grouped by the subsystem or pathway that their identifiers have in BiGG, VMH, KEGG or MetaCyc, so a group may be only a fragment of its pathway.

1. ADNt2r
   H+ [extracellular_0] + Adenosine [extracellular_0] <=> H+ [cytosol_0] + Adenosine [cytosol_0]
   Genes: (fig|399742.10.peg.3531) or (fig|399742.10.peg.1193)

2. Transport of dicarboxylates extracellular, EC 2.A.56.-.-
   H+ [extracellular_0] + Fumarate [extracellular_0] <=> H+ [cytosol_0] + Fumarate [cytosol_0]
   Genes: (fig|399742.10.peg.4040) or (fig|399742.10.peg.1287)

3. Fumarate transport via proton symport (2 H)
   2 H+ [extracellular_0] + Fumarate [extracellular_0] <=> 2 H+ [cytosol_0] + Fumarate [cytosol_0]
   Genes: fig|399742.10.peg.4089

4. hydrogenase (ubiquinone-8: 2 protons), EC 1.18.99.1
   2 H+ [cytosol_0] + H2 [cytosol_0] + Ubiquinone-8 [cytosol_0] => 2 H+ [extracellular_0] + Ubiquinol-8 [cytosol_0]
   Genes: ((fig|399742.10.peg.3282) or (fig|399742.10.peg.1366) or (fig|399742.10.peg.2282)) and (fig|399742.10.peg.3355) and (fig|399742.10.peg.3351) and (fig|399742.10.peg.3350) and (fig|399742.10.peg.3352) and unknown gene and (fig|399742.10.peg.3351) and (fig|399742.10.peg.3353) and (fig|399742.10.peg.3354) and (fig|399742.10.peg.3351)

5. D galactose transport via ABC system
   H2O [cytosol_0] + ATP [cytosol_0] + Galactose [extracellular_0] => ADP [cytosol_0] + Phosphate [cytosol_0] + H+ [cytosol_0] + Galactose [cytosol_0]
   Genes: (fig|399742.10.peg.2898) and (fig|399742.10.peg.2897) and (fig|399742.10.peg.2899)

6. D-galactose transport in via proton symport
   H+ [extracellular_0] + Galactose [extracellular_0] <=> H+ [cytosol_0] + Galactose [cytosol_0]
   Genes: fig|399742.10.peg.3508

7. L-methionine R-oxide transport via ABC system
   H2O [cytosol_0] + ATP [cytosol_0] + L-methionine R-oxide [extracellular_0] => ADP [cytosol_0] + Phosphate [cytosol_0] + H+ [cytosol_0] + L-methionine R-oxide [cytosol_0]
   Genes: unknown gene and ((fig|399742.10.peg.869) or (fig|399742.10.peg.1913) or (fig|399742.10.peg.1112)) and ((fig|399742.10.peg.868) or (fig|399742.10.peg.1110) or (fig|399742.10.peg.1914) or (fig|399742.10.peg.168))

8. Lead (Pb+2) ABC transporter
   H2O [cytosol_0] + ATP [cytosol_0] + Pb [cytosol_0] => ADP [cytosol_0] + Phosphate [cytosol_0] + H+ [cytosol_0] + Pb [extracellular_0]
   Genes: (fig|399742.10.peg.4037) or (fig|399742.10.peg.1100)

9. D xylose transport via ABC system
   H2O [cytosol_0] + ATP [cytosol_0] + Xylose [extracellular_0] => ADP [cytosol_0] + Phosphate [cytosol_0] + H+ [cytosol_0] + Xylose [cytosol_0]
   Genes: (fig|399742.10.peg.279) and (fig|399742.10.peg.278) and (fig|399742.10.peg.280)

10. D-xylose transport in via proton symport
   H+ [extracellular_0] + Xylose [extracellular_0] <=> H+ [cytosol_0] + Xylose [cytosol_0]
   Genes: fig|399742.10.peg.3146

11. glycine transport in/out via proton symport, EC 2.A.3.1.-
   Glycine [extracellular_0] + H+ [extracellular_0] <=> Glycine [cytosol_0] + H+ [cytosol_0]
   Genes: (fig|399742.10.peg.506) or (fig|399742.10.peg.697)

12. oligopeptide transporting ATPase, EC 3.6.3.23, 3.A.1.5.-
   H2O [cytosol_0] + ATP [cytosol_0] + L-alanylglycine [extracellular_0] => ADP [cytosol_0] + Phosphate [cytosol_0] + H+ [cytosol_0] + L-alanylglycine [cytosol_0]
   Genes: ((fig|399742.10.peg.2440) or (fig|399742.10.peg.885)) or (fig|399742.10.peg.2442) or ((fig|399742.10.peg.884) or (fig|399742.10.peg.2441)) or ((fig|399742.10.peg.2257) or (fig|399742.10.peg.312) or (fig|399742.10.peg.2855) or (fig|399742.10.peg.1238)) or (fig|399742.10.peg.2444)

13. deoxyuridine transport in via proton symport
   H+ [extracellular_0] + Deoxyuridine [extracellular_0] <=> H+ [cytosol_0] + Deoxyuridine [cytosol_0]
   Genes: (fig|399742.10.peg.1193) or (fig|399742.10.peg.3531)

14. Dipeptide transport via ABC system (ala-thr), EC 3.A.1.5.-
   H2O [cytosol_0] + ATP [cytosol_0] + ala-L-Thr-L [extracellular_0] => ADP [cytosol_0] + Phosphate [cytosol_0] + H+ [cytosol_0] + ala-L-Thr-L [cytosol_0]
   Genes: ((fig|399742.10.peg.2440) or (fig|399742.10.peg.885)) or (fig|399742.10.peg.2442) or ((fig|399742.10.peg.2441) or (fig|399742.10.peg.884)) or ((fig|399742.10.peg.1238) or (fig|399742.10.peg.2855) or (fig|399742.10.peg.2257) or (fig|399742.10.peg.312)) or (fig|399742.10.peg.2444)

15. phosphate ABC transporter permease protein
   PPi [cytosol_0] + H+ [cytosol_0] => PPi [extracellular_0] + H+ [extracellular_0]
   Genes: fig|399742.10.peg.4071

16. Transport of putrescine extracellular
   H+ [extracellular_0] + Putrescine [extracellular_0] => H+ [cytosol_0] + Putrescine [cytosol_0]
   Genes: fig|399742.10.peg.1340

17. putrescine/ornithine antiporter
   Ornithine [cytosol_0] + Putrescine [extracellular_0] <=> Ornithine [extracellular_0] + Putrescine [cytosol_0]
   Genes: fig|399742.10.peg.1340

18. arginine/ornithine antiporter
   L-Arginine [extracellular_0] + Ornithine [cytosol_0] <=> L-Arginine [cytosol_0] + Ornithine [extracellular_0]
   Genes: (fig|399742.10.peg.1993) or (fig|399742.10.peg.577)

19. Dipeptide transport via ABC system (ala-glu), EC 3.A.1.5.-
   H2O [cytosol_0] + ATP [cytosol_0] + ala-L-glu-L [extracellular_0] => ADP [cytosol_0] + Phosphate [cytosol_0] + H+ [cytosol_0] + ala-L-glu-L [cytosol_0]
   Genes: ((fig|399742.10.peg.885) or (fig|399742.10.peg.2440)) or (fig|399742.10.peg.2442) or ((fig|399742.10.peg.2441) or (fig|399742.10.peg.884)) or ((fig|399742.10.peg.1238) or (fig|399742.10.peg.2855) or (fig|399742.10.peg.2257) or (fig|399742.10.peg.312)) or (fig|399742.10.peg.2444)

20. salicin transport via PEP:Pyr PTS
   Phosphoenolpyruvate [cytosol_0] + Salicin [extracellular_0] <=> Pyruvate [cytosol_0] + Salicin-6P [cytosol_0]
   Genes: ((fig|399742.10.peg.2889) or (fig|399742.10.peg.1070) or (fig|399742.10.peg.4128)) and unknown gene and ((fig|399742.10.peg.4128) or (fig|399742.10.peg.2889) or (fig|399742.10.peg.1070)) and (fig|399742.10.peg.3091) and ((fig|399742.10.peg.2889) or (fig|399742.10.peg.1070) or (fig|399742.10.peg.4128))

21. D-glucosamine transport via PEP:Pyr PTS
   Phosphoenolpyruvate [cytosol_0] + GLUM [extracellular_0] <=> Pyruvate [cytosol_0] + D-Glucosamine phosphate [cytosol_0]
   Genes: (fig|399742.10.peg.3091) and unknown gene

22. D-fructose transport via PEP:Pyr PTS
   Phosphoenolpyruvate [cytosol_0] + D-Fructose [extracellular_0] <=> Pyruvate [cytosol_0] + D-fructose-1-phosphate [cytosol_0]
   Genes: (fig|399742.10.peg.2913) and (fig|399742.10.peg.3091) and (fig|399742.10.peg.2911) and (fig|399742.10.peg.2911) and unknown gene

23. mannitol transport via PEP:Pyr PTS
   Phosphoenolpyruvate [cytosol_0] + D-Mannitol [extracellular_0] <=> Pyruvate [cytosol_0] + D-mannitol-1-phosphate [cytosol_0]
   Genes: (fig|399742.10.peg.3091) and (fig|399742.10.peg.259) and (fig|399742.10.peg.259) and (fig|399742.10.peg.259) and unknown gene

24. maltose transport via PEP:Pyr PTS
   Phosphoenolpyruvate [cytosol_0] + Maltose [extracellular_0] <=> Pyruvate [cytosol_0] + maltose-6-phosphate [cytosol_0]
   Genes: ((fig|399742.10.peg.156) or (fig|399742.10.peg.367) or (fig|399742.10.peg.2170)) or (((fig|399742.10.peg.1974) or (fig|399742.10.peg.3390) or (fig|399742.10.peg.139)) and unknown gene and ((fig|399742.10.peg.1974) or (fig|399742.10.peg.3390) or (fig|399742.10.peg.139)) and (fig|399742.10.peg.3091))

25. sucrose transport via PEP:Pyr PTS
   Phosphoenolpyruvate [cytosol_0] + Sucrose [extracellular_0] <=> Pyruvate [cytosol_0] + 6-Phosphosucrose [cytosol_0]
   Genes: (fig|399742.10.peg.2171) and unknown gene and (fig|399742.10.peg.2171) and (fig|399742.10.peg.3091)

26. Galactitol transport via PEP:Pyr PTS
   Phosphoenolpyruvate [cytosol_0] + Dulcose [extracellular_0] <=> Pyruvate [cytosol_0] + Galactitol 1-phosphate [cytosol_0]
   Genes: (fig|399742.10.peg.3091) and unknown genes

27. N-Acetyl-D-glucosamine transport via PEP:Pyr PTS
   Phosphoenolpyruvate [cytosol_0] + N-Acetyl-D-glucosamine [extracellular_0] <=> Pyruvate [cytosol_0] + N-Acetyl-D-glucosamine 6-phosphate [cytosol_0]
   Genes: (fig|399742.10.peg.3091) and (fig|399742.10.peg.1330) and unknown gene and (fig|399742.10.peg.1330)

28. arbutin transport via PEP:Pyr PTS
   Phosphoenolpyruvate [cytosol_0] + Ursin [extracellular_0] <=> Pyruvate [cytosol_0] + Arbutin-6P [cytosol_0]
   Genes: ((fig|399742.10.peg.4128) or (fig|399742.10.peg.2889) or (fig|399742.10.peg.1070)) and (fig|399742.10.peg.3091) and ((fig|399742.10.peg.4128) or (fig|399742.10.peg.2889) or (fig|399742.10.peg.1070)) and unknown gene and ((fig|399742.10.peg.4128) or (fig|399742.10.peg.2889) or (fig|399742.10.peg.1070))

29. D-sorbitol transport via PEP:Pyr PTS
   Phosphoenolpyruvate [cytosol_0] + Sorbitol [extracellular_0] <=> Pyruvate [cytosol_0] + Sorbitol 6-phosphate [cytosol_0]
   Genes: unknown genes and (fig|399742.10.peg.3091)

30. D-mannose transport via PEP:Pyr PTS
   Phosphoenolpyruvate [cytosol_0] + D-Mannose [extracellular_0] <=> Pyruvate [cytosol_0] + D-mannose-6-phosphate [cytosol_0]
   Genes: (fig|399742.10.peg.2532) or ((fig|399742.10.peg.3091) and (fig|399742.10.peg.2530) and (fig|399742.10.peg.2530) and (fig|399742.10.peg.2531) and unknown gene)

31. D glucose transport via PEP Pyr PTS
   D-Glucose [extracellular_0] + Phosphoenolpyruvate [cytosol_0] <=> Pyruvate [cytosol_0] + D-glucose-6-phosphate [cytosol_0]
   Genes: (((fig|399742.10.peg.1122) or (fig|399742.10.peg.1756)) and ((fig|399742.10.peg.1122) or (fig|399742.10.peg.1756)) and ((fig|399742.10.peg.3092) or (fig|399742.10.peg.1122))) or (((fig|399742.10.peg.1122) or (fig|399742.10.peg.1756)) and ((fig|399742.10.peg.1756) or (fig|399742.10.peg.1122)) and (fig|399742.10.peg.3091) and unknown gene and ((fig|399742.10.peg.3092) or (fig|399742.10.peg.1122))) or (((fig|399742.10.peg.139) or (fig|399742.10.peg.3390) or (fig|399742.10.peg.1974)) and ((fig|399742.10.peg.139) or (fig|399742.10.peg.3390) or (fig|399742.10.peg.1974)))

32. trehalose transport via PEP:Pyr PTS
   Phosphoenolpyruvate [cytosol_0] + TRHL [extracellular_0] <=> Pyruvate [cytosol_0] + Trehalose 6-phosphate [cytosol_0]
   Genes: (fig|399742.10.peg.567) and unknown gene and (fig|399742.10.peg.567) and (fig|399742.10.peg.3091)

33. cellobiose transport via PEP:Pyr PTS
   Phosphoenolpyruvate [cytosol_0] + CELB [extracellular_0] <=> Pyruvate [cytosol_0] + cellobiose 6-phoshate [cytosol_0]
   Genes: (((fig|399742.10.peg.3443) or (fig|399742.10.peg.3129) or (fig|399742.10.peg.159) or (fig|399742.10.peg.653) or (fig|399742.10.peg.1445)) and (fig|399742.10.peg.157)) or ((fig|399742.10.peg.2413) or (fig|399742.10.peg.160) or (fig|399742.10.peg.328))

34. Glucose-6-phosphate transport via phosphate antiport
   2 Phosphate [cytosol_0] + D-glucose-6-phosphate [extracellular_0] <=> 2 Phosphate [extracellular_0] + D-glucose-6-phosphate [cytosol_0]
   Genes: fig|399742.10.peg.152

35. Mannose-6-phosphate transport via phosphate antiport
   2 Phosphate [cytosol_0] + D-mannose-6-phosphate [extracellular_0] <=> 2 Phosphate [extracellular_0] + D-mannose-6-phosphate [cytosol_0]
   Genes: fig|399742.10.peg.152

36. THRt2
   H+ [extracellular_0] + L-Threonine [extracellular_0] <=> H+ [cytosol_0] + L-Threonine [cytosol_0]
   Genes: fig|399742.10.peg.3722

37. Cadmium translocating P type ATPase, EC 3.6.3.3, 3.6.3.46, 3.A.3.-.-
   H2O [cytosol_0] + ATP [cytosol_0] + Cd2+ [cytosol_0] => ADP [cytosol_0] + Phosphate [cytosol_0] + H+ [cytosol_0] + Cd2+ [extracellular_0]
   Genes: (fig|399742.10.peg.4037) or (fig|399742.10.peg.1100)

38. cadminum transport out via antiport
   H+ [extracellular_0] + K+ [extracellular_0] + Cd2+ [cytosol_0] <=> H+ [cytosol_0] + K+ [cytosol_0] + Cd2+ [extracellular_0]
   Genes: fig|399742.10.peg.1379

39. Cob(1)alamin transport via ABC system, EC 3.6.3.33
   H2O [cytosol_0] + ATP [cytosol_0] + Cbl [extracellular_0] => ADP [cytosol_0] + Phosphate [cytosol_0] + H+ [cytosol_0] + Cbl [cytosol_0]
   Genes: (fig|399742.10.peg.4185) and (fig|399742.10.peg.1872) and (fig|399742.10.peg.830) and (fig|399742.10.peg.1874)

40. INSt2r
   H+ [extracellular_0] + Inosine [extracellular_0] <=> H+ [cytosol_0] + Inosine [cytosol_0]
   Genes: (fig|399742.10.peg.3531) or (fig|399742.10.peg.1193)

41. ATP phosphohydrolase glycerol 3 phosphate importing, EC 3.6.3.20, 7.6.2.j
   H2O [cytosol_0] + ATP [cytosol_0] + Glycerol-3-phosphate [extracellular_0] => ADP [cytosol_0] + Phosphate [cytosol_0] + H+ [cytosol_0] + Glycerol-3-phosphate [cytosol_0]
   Genes: (fig|399742.10.peg.4015) or (fig|399742.10.peg.4018) or (fig|399742.10.peg.4016) or (fig|399742.10.peg.4017)

42. glycerol-3-phosphate transport in via proton symport
   H+ [extracellular_0] + Glycerol-3-phosphate [extracellular_0] <=> H+ [cytosol_0] + Glycerol-3-phosphate [cytosol_0]
   Genes: fig|399742.10.peg.2954

43. H2Ot5
   H2O [cytosol_0] => H2O [extracellular_0]
   Genes: unknown gene

44. Transport of cytidine extracellular
   H+ [extracellular_0] + Cytidine [extracellular_0] <=> H+ [cytosol_0] + Cytidine [cytosol_0]
   Genes: (fig|399742.10.peg.3531) or (fig|399742.10.peg.1193)

45. calcium transport in/out via proton antiporter, EC 2.A.19.-.-
   Ca2+ [cytosol_0] + H+ [extracellular_0] <=> Ca2+ [extracellular_0] + H+ [cytosol_0]
   Genes: fig|399742.10.peg.2475

46. NAD(P) transhydrogenase, EC 1.6.1.1
   NADH [cytosol_0] + NADP [cytosol_0] + 2 H+ [extracellular_0] <=> NAD [cytosol_0] + NADPH [cytosol_0] + 2 H+ [cytosol_0]
   Genes: ((fig|399742.10.peg.1996) and (fig|399742.10.peg.1997)) or (fig|399742.10.peg.4189)

47. nonpolar amino acid transporting ATPase, EC 3.6.3.22
   H2O [cytosol_0] + ATP [cytosol_0] + L-Leucine [extracellular_0] => ADP [cytosol_0] + Phosphate [cytosol_0] + H+ [cytosol_0] + L-Leucine [cytosol_0]
   Genes: ((fig|399742.10.peg.2641) or (fig|399742.10.peg.4020)) or ((fig|399742.10.peg.2637) or (fig|399742.10.peg.4027)) or ((fig|399742.10.peg.2639) or (fig|399742.10.peg.4022)) or ((fig|399742.10.peg.4021) or (fig|399742.10.peg.2640)) or ((fig|399742.10.peg.4023) or (fig|399742.10.peg.2638)) or (fig|399742.10.peg.4024)

48. Branched chain amino acid:H+ symporter (Leucine)
   H+ [extracellular_0] + L-Leucine [extracellular_0] <=> H+ [cytosol_0] + L-Leucine [cytosol_0]
   Genes: fig|399742.10.peg.1003

49. Transport of thymidine extracellular
   H+ [extracellular_0] + Thymidine [extracellular_0] <=> H+ [cytosol_0] + Thymidine [cytosol_0]
   Genes: (fig|399742.10.peg.1193) or (fig|399742.10.peg.3531)

50. oligopeptide transporting ATPase, EC 3.6.3.23, 3.A.1.5.-
   H2O [cytosol_0] + ATP [cytosol_0] + Cys-Gly [extracellular_0] => ADP [cytosol_0] + Phosphate [cytosol_0] + H+ [cytosol_0] + Cys-Gly [cytosol_0]
   Genes: ((fig|399742.10.peg.2440) or (fig|399742.10.peg.885)) or (fig|399742.10.peg.2442) or ((fig|399742.10.peg.2441) or (fig|399742.10.peg.884)) or ((fig|399742.10.peg.312) or (fig|399742.10.peg.2257) or (fig|399742.10.peg.2855) or (fig|399742.10.peg.1238)) or (fig|399742.10.peg.2444)

51. D gluconate transport via proton symport reversible
   H+ [extracellular_0] + GLCN [extracellular_0] <=> H+ [cytosol_0] + GLCN [cytosol_0]
   Genes: fig|399742.10.peg.3990

52. Ammonia transport via diffusion
   NH3 [extracellular_0] <=> NH3 [cytosol_0]
   Genes: fig|399742.10.peg.1054

53. Xanthosine transport via proton symport
   H+ [extracellular_0] + Xanthosine [extracellular_0] <=> H+ [cytosol_0] + Xanthosine [cytosol_0]
   Genes: fig|399742.10.peg.3080

54. nickel transport via ABC system, EC 3.6.3.24, 7.2.2.i
   H2O [cytosol_0] + ATP [cytosol_0] + Ni2+ [extracellular_0] => ADP [cytosol_0] + Phosphate [cytosol_0] + H+ [cytosol_0] + Ni2+ [cytosol_0]
   Genes: fig|399742.10.peg.3342

55. iron (II) transport via ABC system
   H2O [cytosol_0] + ATP [cytosol_0] + Fe2+ [extracellular_0] => ADP [cytosol_0] + Phosphate [cytosol_0] + H+ [cytosol_0] + Fe2+ [cytosol_0]
   Genes: fig|399742.10.peg.3983

56. NMN permease
   Nicotinamide ribonucleotide [extracellular_0] <=> Nicotinamide ribonucleotide [cytosol_0]
   Genes: fig|399742.10.peg.1378

57. oligopeptide transporting ATPase, EC 3.6.3.23, 3.A.1.5.-
   H2O [cytosol_0] + ATP [cytosol_0] + Gly-Met [extracellular_0] => ADP [cytosol_0] + Phosphate [cytosol_0] + H+ [cytosol_0] + Gly-Met [cytosol_0]
   Genes: ((fig|399742.10.peg.2440) or (fig|399742.10.peg.885)) or (fig|399742.10.peg.2442) or ((fig|399742.10.peg.884) or (fig|399742.10.peg.2441)) or ((fig|399742.10.peg.312) or (fig|399742.10.peg.2257) or (fig|399742.10.peg.2855) or (fig|399742.10.peg.1238)) or (fig|399742.10.peg.2444)

58. phosphate transporting ATPase, EC 3.6.3.27, 3.A.1.7.-, 7.3.2.1
   H2O [cytosol_0] + ATP [cytosol_0] + Phosphate [extracellular_0] <=> ADP [cytosol_0] + 2 Phosphate [cytosol_0] + H+ [cytosol_0]
   Genes: (fig|399742.10.peg.4304) and (fig|399742.10.peg.4303) and (fig|399742.10.peg.4305) and ((fig|399742.10.peg.1919) or (fig|399742.10.peg.4306))

59. nonpolar amino acid transporting ATPase, EC 3.6.3.22
   H2O [cytosol_0] + ATP [cytosol_0] + L-Methionine [extracellular_0] => ADP [cytosol_0] + Phosphate [cytosol_0] + L-Methionine [cytosol_0] + H+ [cytosol_0]
   Genes: unknown gene and ((fig|399742.10.peg.1110) or (fig|399742.10.peg.868) or (fig|399742.10.peg.168) or (fig|399742.10.peg.1914)) and ((fig|399742.10.peg.1112) or (fig|399742.10.peg.869) or (fig|399742.10.peg.1913))

60. cytochrome oxidase bo3 (ubiquinol-8: 2.5 protons)
   0.5 O2 [cytosol_0] + 2.5 H+ [cytosol_0] + Ubiquinol-8 [cytosol_0] => H2O [cytosol_0] + 2.5 H+ [extracellular_0] + Ubiquinone-8 [cytosol_0]
   Genes: (fig|399742.10.peg.1033) or (fig|399742.10.peg.1031) or (fig|399742.10.peg.1030) or (fig|399742.10.peg.1032) or (((fig|399742.10.peg.2282) or (fig|399742.10.peg.1366) or (fig|399742.10.peg.3282)) and ((fig|399742.10.peg.3283) or (fig|399742.10.peg.2283) or (fig|399742.10.peg.1367))) or ((fig|399742.10.peg.1358) and unknown genes and (fig|399742.10.peg.1545) and unknown genes and (fig|399742.10.peg.1546))

61. Transport of deoxyadenosine extracellular
   H+ [extracellular_0] + Deoxyadenosine [extracellular_0] <=> H+ [cytosol_0] + Deoxyadenosine [cytosol_0]
   Genes: ((fig|399742.10.peg.3531) or (fig|399742.10.peg.1193)) and unknown gene

62. FE3t4
   fe3 [extracellular_0] => fe3 [cytosol_0]
   Genes: (fig|399742.10.peg.1685) and (fig|399742.10.peg.1684)

63. Uridine permease
   H+ [extracellular_0] + Uridine [extracellular_0] <=> H+ [cytosol_0] + Uridine [cytosol_0]
   Genes: (fig|399742.10.peg.1193) or (fig|399742.10.peg.3531)

64. Hexadecanoate transport via proton symport
   H+ [extracellular_0] + Palmitate [extracellular_0] <=> H+ [cytosol_0] + Palmitate [cytosol_0]
   Genes: fig|399742.10.peg.3035

65. ATP phosphohydrolase polar amino acid importing, EC 3.6.3.21
   H2O [cytosol_0] + ATP [cytosol_0] + L-Histidine [extracellular_0] => ADP [cytosol_0] + Phosphate [cytosol_0] + H+ [cytosol_0] + L-Histidine [cytosol_0]
   Genes: (fig|399742.10.peg.3008) or (fig|399742.10.peg.3007) or (fig|399742.10.peg.3005) or (fig|399742.10.peg.3006)

66. oligopeptide transporting ATPase, EC 3.6.3.23, 3.A.1.5.-
   H2O [cytosol_0] + ATP [cytosol_0] + ala-L-asp-L [extracellular_0] => ADP [cytosol_0] + Phosphate [cytosol_0] + H+ [cytosol_0] + ala-L-asp-L [cytosol_0]
   Genes: ((fig|399742.10.peg.2440) or (fig|399742.10.peg.885)) or (fig|399742.10.peg.2442) or ((fig|399742.10.peg.884) or (fig|399742.10.peg.2441)) or ((fig|399742.10.peg.312) or (fig|399742.10.peg.2257) or (fig|399742.10.peg.2855) or (fig|399742.10.peg.1238)) or (fig|399742.10.peg.2444)

67. Transport of deoxycytidine extracellular
   H+ [extracellular_0] + Deoxycytidine [extracellular_0] <=> H+ [cytosol_0] + Deoxycytidine [cytosol_0]
   Genes: (fig|399742.10.peg.3531) or (fig|399742.10.peg.1193)

68. Branched chain amino acid:H+ symporter (Isoleucine)
   H+ [extracellular_0] + L-Isoleucine [extracellular_0] <=> H+ [cytosol_0] + L-Isoleucine [cytosol_0]
   Genes: fig|399742.10.peg.1003

69. ATP phosphohydrolase taurine importing, EC 3.6.3.36, 3.A.1.17.-
   H2O [cytosol_0] + ATP [cytosol_0] + Taurine [extracellular_0] => ADP [cytosol_0] + Phosphate [cytosol_0] + H+ [cytosol_0] + Taurine [cytosol_0]
   Genes: (fig|399742.10.peg.973) or (fig|399742.10.peg.972) or (fig|399742.10.peg.974)

70. 2-dehydro-3-deoxy-D-gluconate transport via proton symport, reversible
   H+ [extracellular_0] + 2-keto-3-deoxygluconate [extracellular_0] <=> H+ [cytosol_0] + 2-keto-3-deoxygluconate [cytosol_0]
   Genes: fig|399742.10.peg.439

71. Gly-Phe ABC transporters, EC 3.A.1.5.-
   H2O [cytosol_0] + ATP [cytosol_0] + Gly-Phe [extracellular_0] => ADP [cytosol_0] + Phosphate [cytosol_0] + H+ [cytosol_0] + Gly-Phe [cytosol_0]
   Genes: ((fig|399742.10.peg.885) or (fig|399742.10.peg.2440)) or (fig|399742.10.peg.2442) or ((fig|399742.10.peg.884) or (fig|399742.10.peg.2441)) or ((fig|399742.10.peg.1238) or (fig|399742.10.peg.2855) or (fig|399742.10.peg.2257) or (fig|399742.10.peg.312)) or (fig|399742.10.peg.2444)

72. D serine transport via proton symport, EC 2.A.3.1.-
   H+ [extracellular_0] + D-Serine [extracellular_0] <=> H+ [cytosol_0] + D-Serine [cytosol_0]
   Genes: fig|399742.10.peg.506

73. spermidine transport via ABC system, EC 3.6.3.31
   H2O [cytosol_0] + ATP [cytosol_0] + Spermidine [extracellular_0] => ADP [cytosol_0] + Phosphate [cytosol_0] + H+ [cytosol_0] + Spermidine [cytosol_0]
   Genes: unknown genes and (fig|399742.10.peg.1506) and (fig|399742.10.peg.1505) and (fig|399742.10.peg.1504) and unknown gene

74. SERt2, EC 2.A.42.-.-
   L-Serine [extracellular_0] + H+ [extracellular_0] <=> L-Serine [cytosol_0] + H+ [cytosol_0]
   Genes: (fig|399742.10.peg.506) or (fig|399742.10.peg.3408)

75. Pantothenate sodium symporter
   PAN [extracellular_0] + Na+ [extracellular_0] <=> PAN [cytosol_0] + Na+ [cytosol_0]
   Genes: fig|399742.10.peg.3857

76. ferrichrome transport via ABC system
   H2O [cytosol_0] + ATP [cytosol_0] + Ferrichrome [extracellular_0] => ADP [cytosol_0] + Phosphate [cytosol_0] + H+ [cytosol_0] + Ferrichrome [cytosol_0]
   Genes: (fig|399742.10.peg.825) and (fig|399742.10.peg.824) and unknown gene and (fig|399742.10.peg.823)

77. D methionine transport via ABC system, EC 7.4.2.j
   H2O [cytosol_0] + ATP [cytosol_0] + D-Methionine [extracellular_0] => ADP [cytosol_0] + Phosphate [cytosol_0] + H+ [cytosol_0] + D-Methionine [cytosol_0]
   Genes: ((fig|399742.10.peg.869) or (fig|399742.10.peg.1913) or (fig|399742.10.peg.1112)) and ((fig|399742.10.peg.1914) or (fig|399742.10.peg.168) or (fig|399742.10.peg.868) or (fig|399742.10.peg.1110)) and unknown gene

78. Aspartate-H+ symport
   L-Aspartate [extracellular_0] + H+ [extracellular_0] <=> L-Aspartate [cytosol_0] + H+ [cytosol_0]
   Genes: fig|399742.10.peg.403

79. L-asparate transport via proton symport (3 H)
   L-Aspartate [extracellular_0] + 3 H+ [extracellular_0] <=> L-Aspartate [cytosol_0] + 3 H+ [cytosol_0]
   Genes: (fig|399742.10.peg.452) and unknown gene

80. Aspartate transport via proton symport (2 H)
   L-Aspartate [extracellular_0] + 2 H+ [extracellular_0] <=> L-Aspartate [cytosol_0] + 2 H+ [cytosol_0]
   Genes: fig|399742.10.peg.4089

81. L-alanine transport in via proton symport
   L-Alanine [extracellular_0] + H+ [extracellular_0] <=> L-Alanine [cytosol_0] + H+ [cytosol_0]
   Genes: fig|399742.10.peg.697

82. Gly-Cys ABC transporters, EC 3.A.1.5.-
   H2O [cytosol_0] + ATP [cytosol_0] + Gly-Cys [extracellular_0] => ADP [cytosol_0] + Phosphate [cytosol_0] + H+ [cytosol_0] + Gly-Cys [cytosol_0]
   Genes: ((fig|399742.10.peg.885) or (fig|399742.10.peg.2440)) or (fig|399742.10.peg.2442) or ((fig|399742.10.peg.2441) or (fig|399742.10.peg.884)) or ((fig|399742.10.peg.2855) or (fig|399742.10.peg.2257) or (fig|399742.10.peg.312) or (fig|399742.10.peg.1238)) or (fig|399742.10.peg.2444)

83. deoxyguanosine transport in via proton symport
   H+ [extracellular_0] + Deoxyguanosine [extracellular_0] <=> H+ [cytosol_0] + Deoxyguanosine [cytosol_0]
   Genes: (fig|399742.10.peg.1193) or (fig|399742.10.peg.3531)

84. putrescine transport via ABC system, EC 3.6.3.31
   H2O [cytosol_0] + ATP [cytosol_0] + Putrescine [extracellular_0] => ADP [cytosol_0] + Phosphate [cytosol_0] + H+ [cytosol_0] + Putrescine [cytosol_0]
   Genes: unknown gene and (fig|399742.10.peg.1504) and (fig|399742.10.peg.1505) and (fig|399742.10.peg.1506) and unknown genes

85. D glucuronate transport via proton symport reversible, EC 2.A.1.14.-
   H+ [extracellular_0] + Glucuronate [extracellular_0] <=> H+ [cytosol_0] + Glucuronate [cytosol_0]
   Genes: (fig|399742.10.peg.3706) or (fig|399742.10.peg.1450)

86. Xanthine ion-coupled transport, EC 2.A.40.-.-
   H+ [extracellular_0] + XAN [extracellular_0] <=> H+ [cytosol_0] + XAN [cytosol_0]
   Genes: fig|399742.10.peg.195

87. NADH dehydrogenase (ubiquinone-8 & 3.5 protons), EC 1.6.5.3
   NADH [cytosol_0] + 4.5 H+ [cytosol_0] + Ubiquinone-8 [cytosol_0] <=> NAD [cytosol_0] + 3.5 H+ [extracellular_0] + Ubiquinol-8 [cytosol_0]
   Genes: (fig|399742.10.peg.2981) and (fig|399742.10.peg.2976) and (fig|399742.10.peg.2973) and (fig|399742.10.peg.2977) and (fig|399742.10.peg.2970) and (fig|399742.10.peg.2975) and (fig|399742.10.peg.2982) and (fig|399742.10.peg.2972) and (fig|399742.10.peg.2980) and (fig|399742.10.peg.2978) and (fig|399742.10.peg.2974) and (fig|399742.10.peg.2971) and (fig|399742.10.peg.2979) and (fig|399742.10.peg.2980)

88. oligopeptide transporting ATPase, EC 3.6.3.23, 3.A.1.5.-
   H2O [cytosol_0] + ATP [cytosol_0] + Gly-Gln [extracellular_0] => ADP [cytosol_0] + Phosphate [cytosol_0] + H+ [cytosol_0] + Gly-Gln [cytosol_0]
   Genes: ((fig|399742.10.peg.885) or (fig|399742.10.peg.2440)) or (fig|399742.10.peg.2442) or ((fig|399742.10.peg.2441) or (fig|399742.10.peg.884)) or ((fig|399742.10.peg.312) or (fig|399742.10.peg.2257) or (fig|399742.10.peg.2855) or (fig|399742.10.peg.1238)) or (fig|399742.10.peg.2444)